One subsystem of SRR9220803.asm1 (Gibbons-Lab/2021_microbiome_course_data), a genome-scale metabolic model of an organism or community that the file does not name: 3 reactions and 2 genes.
The model file names no subsystems; reactions are grouped by the subsystem or pathway that their identifiers have in BiGG, VMH, KEGG or MetaCyc, so a group may be only a fragment of its pathway.

1. Galactose-6-phosphate isomerase
   D-Galactose 6-phosphate <=> D-Tagatose 6-phosphate  (cytosol)

2. Galactose 1 phosphate uridylyltransferase, EC 2.7.7.10, 2.7.7.64
   Alpha-D-Galactose 1-phosphate + H+ + UTP <=> Diphosphate + UDPgalactose  (cytosol)
   Genes: k141_5_35

3. Raffinose galactohydrolase, EC 3.2.1.22
   H2O + Raffinose => D-Galactose + Sucrose  (cytosol)
   Genes: k141_21_10

Genes: k141_5_35, k141_21_10

Subsystem: Galactose metabolism